protein (wtscott31/megasphaera-mjr8396c-gem): L-homocysteine biosynthesis
Organism: Bifidobacterium adolescentis
4 reactions and 5 genes.

- Acetyl-CoA + L-Homoserine => CoA + O-Acetyl-L-homoserine in the cytosol. Acetyl-CoA:L-homoserine O-acetyltransferase (EC 2.3.1.31), encoded by WP_038445149.1.
- MTTL + O-Acetyl-L-homoserine => H+ + L-Methionine + Acetate in the cytosol. O-acetyl-L-homoserine:methanethiol 3-amino-3-carboxypropyltransferase (EC 2.5.1.49), encoded by WP_003808298.1 or WP_003808765.1 or WP_130081990.1.
- O-Acetyl-L-homoserine + H2S => Acetate + Homocysteine in the cytosol. O-acetyl-L-homoserine:hydrogen sulfide S-(3-amino-3-carboxypropyl)transferase (EC 2.5.1.49), encoded by WP_003808298.1 or WP_003808765.1 or WP_130081990.1.
- O-Acetyl-L-serine + H2S2O3 + trdrd => H+ + Acetate + L-Cysteine + Sulfite + trdox in the cytosol. O3-acetyl-L-serine:thiosulfate 2-amino-2-carboxyethyltransferase (reducing, L-cysteine-forming) (EC 2.5.1.49), encoded by WP_003808298.1 or WP_003808765.1 or WP_038444237.1 or WP_130081990.1.